AGORA2 Helicobacter pylori GAM260BSi: Tryptophan metabolism
Organism: Helicobacter pylori GAM260BSi
12 reactions and 18 genes.
Reactions are grouped by the subsystem they have in other AGORA2 strains.

1. Acetyl Coenzyme A C-Acetyltransferase, EC 2.3.1.9
   2 Acetyl-CoA <-> Acetoacetyl-CoA + CoA  (cytoplasm)
   Genes: HMPREF1418_RS06185 or WP_025450204.1 or HMPREF1418_RS06185

2. anthranilate synthase, EC 4.1.3.27
   chorismate + L-glutamine -> anthranilate + L-glutamate + H+ + Pyruvate  (cytoplasm)
   Genes: 1159046.3.1008_2.peg or 1159046.3.1009_1.peg

3. anthranilate phosphoribosyltransferase, EC 2.4.2.18
   anthranilate + 5-Phospho-alpha-D-ribose 1-diphosphate -> Diphosphate + N-(5-Phospho-D-ribosyl)anthranilate  (cytoplasm)
   Genes: 1159046.3.1007_5.peg

4. phosphoribosylanthranilate isomerase, EC 5.3.1.24
   N-(5-Phospho-D-ribosyl)anthranilate <-> 1-(2-Carboxyphenylamino)-1-deoxy-D-ribulose 5-phosphate  (cytoplasm)
   Genes: 1159046.3.1006_9_6.peg

5. indole-3-glycerol-phosphate synthase, EC 4.1.1.48
   1-(2-Carboxyphenylamino)-1-deoxy-D-ribulose 5-phosphate + H+ -> C-(3-Indolyl)-glycerol 3-phosphate + CO2 + H2O  (cytoplasm)
   Genes: 1159046.3.1006_9_6.peg

6. tryptophan synthase (indoleglycerol phosphate), EC 4.2.1.20
   C-(3-Indolyl)-glycerol 3-phosphate + L-serine -> Glyceraldehyde 3-phosphate + H2O + L-tryptophan  (cytoplasm)
   Genes: 1159046.3.1004_10.peg or 1159046.3.1005_11.peg

7. (1S,2R)-1-C-(indol-3-yl)glycerol 3-phosphate, EC 4.2.1.20
   C-(3-Indolyl)-glycerol 3-phosphate <-> Glyceraldehyde 3-phosphate + Indole  (cytoplasm)
   Genes: (HMPREF1418_RS03170 and HMPREF1418_RS03175) or HMPREF1418_RS05665

8. tryptophan synthase (indole), EC 4.2.1.122, 4.2.1.20
   Indole + L-serine -> H2O + L-tryptophan  (cytoplasm)
   Genes: (HMPREF1418_RS03170 and HMPREF1418_RS03175) or HMPREF1418_RS05665

9. anthranilate synthase 2, EC 4.1.3.27
   chorismate + Ammonium -> anthranilate + H2O + H+ + Pyruvate  (cytoplasm)
   Genes: HMPREF1418_RS03195 and HMPREF1418_RS03190

10. 5-(2-Formylethyl)-4,6-dihydroxypicolinate: NADP+ Oxidoreductase
   5-(beta-Formylethyl)-4,6-dihydroxypicolinate + H2O + NADP+ <-> 5-(beta-Carboxyethyl)-4,6-dihydroxypicolinate + 2 H+ + NADPH  (cytoplasm)
   Genes: WP_001954954.1 or HMPREF1418_RS07715

11. 5-(2-Formylethyl)-4,6-dihydroxypicolinate: NAD+ Oxidoreductase
   5-(beta-Formylethyl)-4,6-dihydroxypicolinate + H2O + NAD+ <-> 5-(beta-Carboxyethyl)-4,6-dihydroxypicolinate + 2 H+ + NADH  (cytoplasm)
   Genes: HMPREF1418_RS07715 or WP_001954954.1

12. Catalase, EC 1.11.1.6
   2 3-hydroxyanthranilate + 4 O2 -> Cinnavalininate + 2 Hydrogen peroxide + 4 H+ + 2 superoxide  (cytoplasm)
   Genes: HMPREF1418_RS08490 or WP_000247328.1 or HMPREF1418_RS09275